Transport, Outer Membrane Porin in an organism or community that the file does not name
Subsystem of SRR9205563.asm1 (Gibbons-Lab/2021_microbiome_course_data), a genome-scale metabolic model of an organism or community that the file does not name. It holds 89 reactions and 5 genes.
The model file names no subsystems; reactions are grouped by the subsystem or pathway that their identifiers have in BiGG, VMH, KEGG or MetaCyc, so a group may be only a fragment of its pathway.

reaction | equation | compartment | EC | gene rule | PMID
23cAMP transport via diffusion (extracellular to periplasm) | 2',3'-Cyclic AMP [extracellular space] <=> 2',3'-Cyclic AMP [periplasm] | several | - | - | -
23cCMP transport via diffusion (extracellular to periplasm) | 2',3'-Cyclic CMP [extracellular space] <=> 2',3'-Cyclic CMP [periplasm] | several | - | - | -
23cGMP transport via diffusion (extracellular to periplasm) | 2',3'-Cyclic GMP [extracellular space] <=> 2',3'-Cyclic GMP [periplasm] | several | - | - | -
23cUMP transport via diffusion (extracellular to periplasm) | 2',3'-Cyclic UMP [extracellular space] <=> 2',3'-Cyclic UMP [periplasm] | several | - | - | -
LalaDgluMdap (tripeptide) transport via diffusion (extracellular to periplasm) | L-alanine-D-glutamate-meso-2,6-diaminoheptanedioate [extracellular space] <=> L-alanine-D-glutamate-meso-2,6-diaminoheptanedioate [periplasm] | several | - | - | -
LalaDgluMdapDala (pentapeptide) transport via diffusion (extracellular to periplasm) | L-alanine-D-glutamate-meso-2,6-diaminoheptanedioate-D-alanine [extracellular space] <=> L-alanine-D-glutamate-meso-2,6-diaminoheptanedioate-D-alanine [periplasm] | several | - | - | -
Adenine transport via diffusion (extracellular to periplasm) | Adenine [extracellular space] <=> Adenine [periplasm] | several | - | - | -
L-alanine transport via diffusion (extracellular to periplasm) | L-Alanine [extracellular space] <=> L-Alanine [periplasm] | several | - | - | -
Allose transport via diffusion (extracellular to periplasm) | D-Allose [extracellular space] <=> D-Allose [periplasm] | several | - | - | -
GlcNAc-anhMurNAc transport via diffusion (extracellular to periplasm) | N-Acetyl-D-glucosamine(anhydrous)N-Acetylmuramic acid [extracellular space] <=> N-Acetyl-D-glucosamine(anhydrous)N-Acetylmuramic acid [periplasm] | several | - | - | -
L-arginine transport via diffusion (extracellular to periplasm) | L-Arginine [extracellular space] <=> L-Arginine [periplasm] | several | - | - | -
L-asparagine transport via diffusion (extracellular to periplasm) | L-Asparagine [extracellular space] <=> L-Asparagine [periplasm] | several | - | - | -
Arsenite transport via diffusion (extracellular to periplasm) | Arsenite [extracellular space] <=> Arsenite [periplasm] | several | - | - | -
Cadmium (Cd+2) transport via diffusion (extracellular to periplasm) | Cadmium [extracellular space] <=> Cadmium [periplasm] | several | - | - | -
Choline transport via diffusion (extracellular to periplasm) | Choline [extracellular space] <=> Choline [periplasm] | several | - | - | -
Cellobiose transport transport via diffusion extracellular to periplasm | Cellobiose [extracellular space] <=> Cellobiose [periplasm] | several | - | - | -
Chloramphenicol transport via diffusion (extracellular to periplasm) | Chloramphenicol [extracellular space] <=> Chloramphenicol [periplasm] | several | - | - | -
CO2 transport via diffusion (extracellular to periplasm) | CO2 [extracellular space] <=> CO2 [periplasm] | several | - | none (spontaneous) | -
L-carnitine transport via diffusion (extracellular to periplasm) | L-Carnitine [extracellular space] <=> L-Carnitine [periplasm] | several | - | - | -
DAMP transport via diffusion (extracellular to periplasm) | DAMP [extracellular space] <=> DAMP [periplasm] | several | - | - | -
D-arabinose transport via diffusion (extracellular to periplasm) | D Arabinose [extracellular space] <=> D Arabinose [periplasm] | several | - | - | -
Decanoate transport via diffusion (extracellular to periplasm) | Decanoate (n-C10:0) [extracellular space] <=> Decanoate (n-C10:0) [periplasm] | several | - | - | -
DCMP transport via diffusion (extracellular to periplasm) | DCMP [extracellular space] <=> DCMP [periplasm] | several | - | - | -
DGMP transport via diffusion (extracellular to periplasm) | DGMP [extracellular space] <=> DGMP [periplasm] | several | - | - | -
DIMP transport via diffusion (extracellular to periplasm) | DIMP C10H12N4O7P [extracellular space] <=> DIMP C10H12N4O7P [periplasm] | several | - | - | -
Doxorubicin transport via diffusion (extracellular to periplasm) | Doxorubicin [extracellular space] <=> Doxorubicin [periplasm] | several | - | - | -
Deoxyribose transport via diffusion extracellular to periplasm | Deoxyribose [extracellular space] <=> Deoxyribose [periplasm] | several | - | - | -
DTMP transport via diffusion (extracellular to periplasm) | DTMP [extracellular space] <=> DTMP [periplasm] | several | - | - | -
DUMP transport via diffusion (extracellular to periplasm) | DUMP [extracellular space] <=> DUMP [periplasm] | several | - | - | -
D-lactate transport via diffusion (extracellular to periplasm) | D-Lactate [extracellular space] <=> D-Lactate [periplasm] | several | - | - | -
Iron (II) transport via diffusion (extracellular to periplasm) | Fe2+ [extracellular space] <=> Fe2+ [periplasm] | several | - | k141_16_10 | -
D-fructose transport via diffusion (extracellular to periplasm) | D-Fructose [extracellular space] <=> D-Fructose [periplasm] | several | - | - | -
L-fucose transport via diffusion (extracellular to periplasm) | L-Fucose [extracellular space] <=> L-Fucose [periplasm] | several | - | - | -
Fusidic acid transport via diffusion (extracellular to periplasm) | Fusidic acid [extracellular space] <=> Fusidic acid [periplasm] | several | - | - | -
Glycerophoglycerol transport via diffusion (extracellular to periplasm) | Glycerophosphoglycerol [extracellular space] <=> Glycerophosphoglycerol [periplasm] | several | - | - | -
Beta D-galactose transport via diffusion (extracellular to periplasm) | Beta D-Galactose [extracellular space] <=> Beta D-Galactose [periplasm] | several | - | - | -
D-galactarte transport via diffusion (extracellular to periplasm) | D-Galactarate [extracellular space] <=> D-Galactarate [periplasm] | several | - | - | -
D-glucuronat transport via diffusion (extracellular to periplasm) | D-Glucuronate [extracellular space] <=> D-Glucuronate [periplasm] | several | - | - | -
L-glutamine transport via diffusion (extracellular to periplasm) | L-Glutamine [extracellular space] <=> L-Glutamine [periplasm] | several | - | - | -
L-glutamate transport via diffusion (extracellular to periplasm) | L-Glutamate [extracellular space] <=> L-Glutamate [periplasm] | several | - | - | -
Glycine betaine transport via diffusion (extracellular to periplasm) | Glycine betaine [extracellular space] <=> Glycine betaine [periplasm] | several | - | - | -
Glycolate transport via diffusion (extracellular to periplasm) | Glycolate [extracellular space] <=> Glycolate [periplasm] | several | - | - | -
Hydrogen peroxide transport via diffusion (external) | Hydrogen peroxide [extracellular space] <=> Hydrogen peroxide [periplasm] | several | - | none (spontaneous) | -
H2O transport via diffusion (extracellular to periplasm) | H2O [extracellular space] <=> H2O [periplasm] | several | - | none (spontaneous) | -
H2s transport via diffusion (extracellular to periplasm) | Hydrogen sulfide [extracellular space] <=> Hydrogen sulfide [periplasm] | several | - | - | -
Hydrogen transport via diffusion (extracellular to periplasm) | Hydrogen [extracellular space] <=> Hydrogen [periplasm] | several | - | k141_61_140 and k141_61_142 | -
L-histidine transport via diffusion (extracellular to periplasm) | L-Histidine [extracellular space] <=> L-Histidine [periplasm] | several | - | - | -
Hexanoate transport via diffusion (extracellular to periplasm) | Hexanoate (n-C6:0) [extracellular space] <=> Hexanoate (n-C6:0) [periplasm] | several | - | - | -
L-isoleucine transport via diffusion (extracellular to periplasm) | L-Isoleucine [extracellular space] <=> L-Isoleucine [periplasm] | several | - | - | -
IMP transport via diffusion (extracellular to periplasm) | IMP [extracellular space] <=> IMP [periplasm] | several | - | - | -
Indole transport via diffusion (extracellular to periplasm) | Indole [extracellular space] <=> Indole [periplasm] | several | - | - | -
L-alanyl-D-glutamate transport via diffusion (extracellular to periplasm) | L-alanine-D-glutamate [extracellular space] <=> L-alanine-D-glutamate [periplasm] | several | - | - | -
L-alanyl-L-glutamate transport via diffusion (extracellular to periplasm) | L-alanine-L-glutamate [extracellular space] <=> L-alanine-L-glutamate [periplasm] | several | - | - | -
L-leucine transport via diffusion (extracellular to periplasm) | L-Leucine [extracellular space] <=> L-Leucine [periplasm] | several | - | - | -
L-Lyxose transport via diffusion (extracellular to periplasm) | L-Lyxose [extracellular space] <=> L-Lyxose [periplasm] | several | - | - | -
L-lactate transport via diffusion (extracellular to periplasm) | L-Lactate [extracellular space] <=> L-Lactate [periplasm] | several | - | - | -
D-mannose transport via diffusion (extracellular to periplasm) | D-Mannose [extracellular space] <=> D-Mannose [periplasm] | several | - | - | -
Methanol transport via diffusion (extracellular to periplasm) | Methanol [extracellular space] <=> Methanol [periplasm] | several | - | none (spontaneous) | -
L-methionine transport via diffusion (extracellular to periplasm) | L-Methionine [extracellular space] <=> L-Methionine [periplasm] | several | - | - | -
Magnesium (Mg+2) transport via diffusion (extracellular to periplasm) | Magnesium [extracellular space] <=> Magnesium [periplasm] | several | - | k141_26_19 | -
Ammonia transport via diffusion (extracellular to periplasm) | Ammonium [extracellular space] <=> Ammonium [periplasm] | several | - | none (spontaneous) | -
Nitrite transport via diffusion (extracellular to periplasm) | Nitrite [extracellular space] <=> Nitrite [periplasm] | several | - | - | -
Nitrate transport via diffusion (extracellular to periplasm) | Nitrate [extracellular space] <=> Nitrate [periplasm] | several | - | - | -
Oxygen transport via diffusion (extracellular to periplasm) | O2 [extracellular space] <=> O2 [periplasm] | several | - | none (spontaneous) | -
Octanoate transport via diffusion (extracellular to periplasm) | Octanoate (n-C8:0) [extracellular space] <=> Octanoate (n-C8:0) [periplasm] | several | - | - | -
Ornithine transport via diffusion (extracellular to periplasm) | Ornithine [extracellular space] <=> Ornithine [periplasm] | several | - | - | -
Phenethylacetaldehyde transport via diffusion (extracellular to periplasm) | Phenylacetaldehyde [extracellular space] <=> Phenylacetaldehyde [periplasm] | several | - | - | -
Phenethylamine transport via diffusion (extracellular to periplasm) | Phenethylamine [extracellular space] <=> Phenethylamine [periplasm] | several | - | - | -
L-Prolinylglycine transport via diffusion (extracellular to periplasm) | L-Prolinylglycine [extracellular space] <=> L-Prolinylglycine [periplasm] | several | - | - | -
L-proline transport via diffusion (extracellular to periplasm) | L-Proline [extracellular space] <=> L-Proline [periplasm] | several | - | - | -
Ribose transport via diffusion (extracellular to periplasm) | D-Ribose [extracellular space] <=> D-Ribose [periplasm] | several | - | - | -
L-rhamnose transport via diffusion (extracellular to periplasm) | L-Rhamnose [extracellular space] <=> L-Rhamnose [periplasm] | several | - | - | -
Selenate transport via diffusion (extracellular to periplasm) | Selenate [extracellular space] <=> Selenate [periplasm] | several | - | - | -
L-serine transport via diffusion (extracellular to periplasm) | L-Serine [extracellular space] <=> L-Serine [periplasm] | several | - | - | -
Selenite transport via diffusion (extracellular to periplasm) | Selenite [extracellular space] <=> Selenite [periplasm] | several | - | - | -
Sulfite transport via diffusion (extracellular to periplasm) | Sulfite [extracellular space] <=> Sulfite [periplasm] | several | - | - | -
Sulfate transport via diffusion (extracellular to periplasm) | Sulfate [extracellular space] <=> Sulfate [periplasm] | several | - | k141_92_67 | -
Sucrose transport transport via diffusion (extracellular to periplasm) | Sucrose [extracellular space] <=> Sucrose [periplasm] | several | - | - | -
Tetrathionate transport via diffusion extracellular to periplasm | Tetrathionate [extracellular space] <=> Tetrathionate [periplasm] | several | - | - | -
L-threonine transport via diffusion (extracellular to periplasm) | L-Threonine [extracellular space] <=> L-Threonine [periplasm] | several | - | - | -
Trehalose transport via diffusion (extracellular to periplasm) | Trehalose [extracellular space] <=> Trehalose [periplasm] | several | - | - | -
Tetracycline transport via diffusion (extracellular to periplasm) | Tetracycline [extracellular space] <=> Tetracycline [periplasm] | several | - | - | -
UDP-N-acetyl-D-glucosamine transport via diffusion (extracellular to periplasm) | UDP-N-acetyl-D-glucosamine [extracellular space] <=> UDP-N-acetyl-D-glucosamine [periplasm] | several | - | - | -
Uric acid transport | Urate [extracellular space] <=> Urate [periplasm] | several | - | - | -
Uracil transport via diffusion (extracellular to periplasm) | Uracil [extracellular space] <=> Uracil [periplasm] | several | - | - | -
L-valine transport via diffusion (extracellular to periplasm) | L-Valine [extracellular space] <=> L-Valine [periplasm] | several | - | - | -
Xanthine transport via diffusion (extracellular to periplasm) | Xanthine [extracellular space] <=> Xanthine [periplasm] | several | - | - | -
XMP transport via diffusion (extracellular to periplasm) | Xanthosine 5'-phosphate [extracellular space] <=> Xanthosine 5'-phosphate [periplasm] | several | - | - | -
D-xylose transport via diffusion (extracellular to periplasm) | D-Xylose [extracellular space] <=> D-Xylose [periplasm] | several | - | - | -